Phosphatidylethanolamine Biosynthesis PE(18:1(9Z)/20:5(5Z,8Z,11Z,14Z,17Z)) (SMP0087674, PW088693)

Organism: Rattus norvegicus
Category: Metabolite Pathway / Metabolic
Propagated by homology from PW016149

Summary
Phosphatidylethanolamines (PE) are a class of phospholipids that incorporate a phosphoric acid headgroup into a diacylglycerol backbone. They are the second most abundant phospholipid in eukaryotic cell membranes, and contrary to phosphatidylcholine, it is concentrated with phosphatidylserine in the cell membrane's inner leaflet. In the visualization, all enzymes that are dark green in colour are membrane-localized. The first pathway synthesizes phosphatidylethanolamine from ethanolamine via the Kennedy pathway. First, the cytosol-localized enzyme choline/ethanolamine kinase catalyzes the conversion of choline into phosphocholine. Second, choline-phosphate cytidylyltransferase, localized to the endoplasmic reticulum membrane, catalyzes the conversion of phosphocholine to CDP-choline. Last, choline/ethanolaminephosphotransferase catalyzes phosphatidylcholine biosynthesis from CDP-choline. It requires either magnesium or manganese ions as cofactors. Phosphatidylethanolamine is also synthesized from phosphatidylserine at the mitochondrial inner membrane by phosphatidylserine decarboxylase. Phosphatidylserine, itself, is synthesized using a base-exchange reaction with phosphatidylcholine. This reaction is catalyzed by phosphatidylserine synthase which is located in the endoplasmic reticulum membrane.

Proteins
Phosphatidylserine decarboxylase proenzyme, mitochondrial (Pisd, D3ZAW2); Phosphatidylserine synthase 1 (Ptdss1, Q5PQL5); Ethanolamine-phosphate cytidylyltransferase (Pcyt2, O88637); Choline kinase alpha (Chka, Q01134); Cholinephosphotransferase 1 (Chpt1, Q66H21)

Metabolites
Adenosine diphosphate; Adenosine triphosphate; CDP-Ethanolamine; Carbon dioxide; Choline; Cytidine monophosphate; Cytidine triphosphate; DG(18:1(9Z)/20:5(5Z,8Z,11Z,14Z,17Z)/0:0); Ethanolamine; Hydrogen Ion; L-Serine; O-Phosphoethanolamine; PC(18:1(9Z)/20:5(5Z,8Z,11Z,14Z,17Z)); PE(18:1(9Z)/20:5(5Z,8Z,11Z,14Z,17Z)); PS(18:1(9Z)/20:5(5Z,8Z,11Z,14Z,17Z)); Pyrophosphate

Reactions and transport
1. PC(18:1(9Z)/20:5(5Z,8Z,11Z,14Z,17Z)) + L-Serine => PS(18:1(9Z)/20:5(5Z,8Z,11Z,14Z,17Z)) + Choline; catalyst: Phosphatidylserine synthase 1 (Ptdss1); EC 2.7.8.-
2. Transport: PS(18:1(9Z)/20:5(5Z,8Z,11Z,14Z,17Z)) [Endoplasmic Reticulum Membrane] => PS(18:1(9Z)/20:5(5Z,8Z,11Z,14Z,17Z)) [Mitochondrial Inner Membrane]
3. PS(18:1(9Z)/20:5(5Z,8Z,11Z,14Z,17Z)) => Carbon dioxide + PE(18:1(9Z)/20:5(5Z,8Z,11Z,14Z,17Z)); catalyst: Phosphatidylserine decarboxylase proenzyme, mitochondrial (Pisd)
4. Transport: PE(18:1(9Z)/20:5(5Z,8Z,11Z,14Z,17Z)) [Endoplasmic Reticulum Membrane] => PE(18:1(9Z)/20:5(5Z,8Z,11Z,14Z,17Z)) [Mitochondrial Inner Membrane]
5. Ethanolamine + Adenosine triphosphate => Adenosine diphosphate + Hydrogen Ion + O-Phosphoethanolamine; catalyst: Choline/ethanolamine kinase (Chka); EC 2.7.1.82
6. Cytidine triphosphate + O-Phosphoethanolamine => CDP-Ethanolamine + Pyrophosphate; catalyst: Ethanolamine-phosphate cytidylyltransferase (Pcyt2); EC 2.7.7.14
7. CDP-Ethanolamine + DG(18:1(9Z)/20:5(5Z,8Z,11Z,14Z,17Z)/0:0) => Cytidine monophosphate + PE(18:1(9Z)/20:5(5Z,8Z,11Z,14Z,17Z)); catalyst: Cholinephosphotransferase 1 (Chpt1)

Linked pathways
Phosphatidylcholine Biosynthesis via PC(18:1(9Z)/20:5(5Z,8Z,11Z,14Z,17Z))

References
PMID 15057822, PMID 15632090, PMID 22673903, PMID 15489334, PMID 6862014, PMID 2618245